AGORA2 Acinetobacter sp RUH2624: Nucleotide salvage pathway
Organism: Acinetobacter sp RUH2624
3 reactions and 2 genes.

1. Guanine Phosphoribosyltransferase (GUAPRT), EC 2.4.2.22, 2.4.2.7, 2.4.2.8
   Guanine + 5-Phospho-alpha-D-ribose 1-diphosphate → GMP + Diphosphate  (cytosol)
   Genes: HMPREF0014_RS21140

2. Hypoxanthine Phosphoribosyltransferase (Hypoxanthine) (HXPRT), EC 2.4.2.8
   Hypoxanthine + 5-Phospho-alpha-D-ribose 1-diphosphate → IMP + Diphosphate  (cytosol)
   Genes: HMPREF0014_RS21140

3. uracil phosphoribosyltransferase (UPPRT), EC 2.4.2.9
   5-Phospho-alpha-D-ribose 1-diphosphate + uracil → Diphosphate + UMP  (cytosol)
   Genes: unknown gene and HMPREF0014_RS06890